Pathway: Fatty acid metabolism - Paraflavitalea soli
KEGG pathway pseg01212
Organism: Paraflavitalea soli (Prokaryotes > Bacteria > Bacteroidota > Paraflavitalea)
Derived from the reference map by orthology, which does not show that the pathway is active here.
Class: Pathway map

## Fatty acid biosynthesis, elongation (module M00083, complete in this genome)
1) Acetyl-[acyl-carrier protein] + Malonyl-[acyl-carrier protein] => Acetoacetyl-[acp]. Acetyl-[acyl-carrier protein] + Malonyl-[acyl-carrier protein] <=> Acetoacetyl-[acp] + CO2 + Acyl-carrier protein (R04355, EC 2.3.1.179). Catalysed by 3-oxoacyl-[acyl-carrier-protein] synthase II: fabF (D3H65_00220), fabF (D3H65_20460).
2) Acetoacetyl-[acp] => (3R)-3-Hydroxybutanoyl-[acyl-carrier protein]. (3R)-3-Hydroxybutanoyl-[acyl-carrier protein] + NADP+ <=> Acetoacetyl-[acp] + NADPH + H+ (R04533, EC 1.1.1.100). Catalysed by 3-oxoacyl-[acyl-carrier protein] reductase: D3H65_00285, D3H65_19200, fabG (D3H65_24525), D3H65_30710.
3) (3R)-3-Hydroxybutanoyl-[acyl-carrier protein] => But-2-enoyl-[acyl-carrier protein]. (3R)-3-Hydroxybutanoyl-[acyl-carrier protein] <=> But-2-enoyl-[acyl-carrier protein] + H2O (R04428, EC 4.2.1.59). Catalysed by UDP-3-O-[3-hydroxymyristoyl] N-acetylglucosamine deacetylase / 3-hydroxyacyl-[acyl-carrier-protein] dehydratase: D3H65_27090.
4) But-2-enoyl-[acyl-carrier protein] => Butyryl-[acp]. Butyryl-[acp] + NAD+ <=> But-2-enoyl-[acyl-carrier protein] + NADH + H+ (R04429, EC 1.3.1.9). Catalysed by enoyl-[acyl-carrier protein] reductase I: D3H65_27875. Alternatively: Butyryl-[acp] + NADP+ <=> But-2-enoyl-[acyl-carrier protein] + NADPH + H+ (R04430, EC 1.3.1.10). Catalysed by enoyl-[acyl-carrier protein] reductase I: D3H65_27875.
5) Butyryl-[acp] + Malonyl-[acyl-carrier protein] => 3-Oxohexanoyl-[acp]. Butyryl-[acp] + Malonyl-[acyl-carrier protein] <=> 3-Oxohexanoyl-[acp] + CO2 + Acyl-carrier protein (R04952, EC 2.3.1.179). Catalysed by 3-oxoacyl-[acyl-carrier-protein] synthase II: fabF.
6) 3-Oxohexanoyl-[acp] => (3R)-3-Hydroxyhexanoyl-[acyl-carrier protein]. (3R)-3-Hydroxyhexanoyl-[acyl-carrier protein] + NADP+ <=> 3-Oxohexanoyl-[acp] + NADPH + H+ (R04953, EC 1.1.1.100). Catalysed by 3-oxoacyl-[acyl-carrier protein] reductase: D3H65_00285, D3H65_19200, fabG, D3H65_30710.
7) (3R)-3-Hydroxyhexanoyl-[acyl-carrier protein] => trans-Hex-2-enoyl-[acp]. (3R)-3-Hydroxyhexanoyl-[acyl-carrier protein] <=> trans-Hex-2-enoyl-[acp] + H2O (R04954, EC 4.2.1.59). Catalysed by UDP-3-O-[3-hydroxymyristoyl] N-acetylglucosamine deacetylase / 3-hydroxyacyl-[acyl-carrier-protein] dehydratase: D3H65_27090.
8) trans-Hex-2-enoyl-[acp] => Hexanoyl-[acp]. Hexanoyl-[acp] + NAD+ <=> trans-Hex-2-enoyl-[acp] + NADH + H+ (R04955, EC 1.3.1.9). Catalysed by enoyl-[acyl-carrier protein] reductase I: D3H65_27875. Alternatively: Hexanoyl-[acp] + NADP+ <=> trans-Hex-2-enoyl-[acp] + NADPH + H+ (R04956, EC 1.3.1.10). Catalysed by enoyl-[acyl-carrier protein] reductase I: D3H65_27875.
9) Hexanoyl-[acp] + Malonyl-[acyl-carrier protein] => 3-Oxooctanoyl-[acp]. Hexanoyl-[acp] + Malonyl-[acyl-carrier protein] <=> 3-Oxooctanoyl-[acp] + CO2 + Acyl-carrier protein (R04957, EC 2.3.1.179). Catalysed by 3-oxoacyl-[acyl-carrier-protein] synthase II: fabF.
10) 3-Oxooctanoyl-[acp] => (3R)-3-Hydroxyoctanoyl-[acyl-carrier protein]. (3R)-3-Hydroxyoctanoyl-[acyl-carrier protein] + NADP+ <=> 3-Oxooctanoyl-[acp] + NADPH + H+ (R04536, EC 1.1.1.100). Catalysed by 3-oxoacyl-[acyl-carrier protein] reductase: D3H65_00285, D3H65_19200, fabG, D3H65_30710.
11) (3R)-3-Hydroxyoctanoyl-[acyl-carrier protein] => trans-Oct-2-enoyl-[acp]. (3R)-3-Hydroxyoctanoyl-[acyl-carrier protein] <=> trans-Oct-2-enoyl-[acp] + H2O (R04537, EC 4.2.1.59). Catalysed by UDP-3-O-[3-hydroxymyristoyl] N-acetylglucosamine deacetylase / 3-hydroxyacyl-[acyl-carrier-protein] dehydratase: D3H65_27090.
12) trans-Oct-2-enoyl-[acp] => Octanoyl-[acp]. Octanoyl-[acp] + NAD+ <=> trans-Oct-2-enoyl-[acp] + NADH + H+ (R04958, EC 1.3.1.9). Catalysed by enoyl-[acyl-carrier protein] reductase I: D3H65_27875. Alternatively: Octanoyl-[acp] + NADP+ <=> trans-Oct-2-enoyl-[acp] + NADPH + H+ (R04959, EC 1.3.1.10). Catalysed by enoyl-[acyl-carrier protein] reductase I: D3H65_27875.
13) Octanoyl-[acp] + Malonyl-[acyl-carrier protein] => 3-Oxodecanoyl-[acp]. Octanoyl-[acp] + Malonyl-[acyl-carrier protein] <=> 3-Oxodecanoyl-[acp] + CO2 + Acyl-carrier protein (R04960, EC 2.3.1.179). Catalysed by 3-oxoacyl-[acyl-carrier-protein] synthase II: fabF.
14) 3-Oxodecanoyl-[acp] => (3R)-3-Hydroxydecanoyl-[acyl-carrier protein]. (3R)-3-Hydroxydecanoyl-[acyl-carrier protein] + NADP+ <=> 3-Oxodecanoyl-[acp] + NADPH (R04534, EC 1.1.1.100). Catalysed by 3-oxoacyl-[acyl-carrier protein] reductase: D3H65_00285, D3H65_19200, fabG, D3H65_30710.
15) (3R)-3-Hydroxydecanoyl-[acyl-carrier protein] => trans-Dec-2-enoyl-[acp]. (3R)-3-Hydroxydecanoyl-[acyl-carrier protein] <=> trans-Dec-2-enoyl-[acp] + H2O (R04535, EC 4.2.1.59). Catalysed by UDP-3-O-[3-hydroxymyristoyl] N-acetylglucosamine deacetylase / 3-hydroxyacyl-[acyl-carrier-protein] dehydratase: D3H65_27090.
16) trans-Dec-2-enoyl-[acp] => Decanoyl-[acp]. Decanoyl-[acp] + NAD+ <=> trans-Dec-2-enoyl-[acp] + NADH + H+ (R04961, EC 1.3.1.9). Catalysed by enoyl-[acyl-carrier protein] reductase I: D3H65_27875. Alternatively: Decanoyl-[acp] + NADP+ <=> trans-Dec-2-enoyl-[acp] + NADPH + H+ (R04962, EC 1.3.1.10). Catalysed by enoyl-[acyl-carrier protein] reductase I: D3H65_27875.
17) Decanoyl-[acp] + Malonyl-[acyl-carrier protein] => 3-Oxododecanoyl-[acp]. Decanoyl-[acp] + Malonyl-[acyl-carrier protein] <=> 3-Oxododecanoyl-[acp] + CO2 + Acyl-carrier protein (R04963, EC 2.3.1.179). Catalysed by 3-oxoacyl-[acyl-carrier-protein] synthase II: fabF.
18) 3-Oxododecanoyl-[acp] => (3R)-3-Hydroxydodecanoyl-[acyl-carrier protein]. (3R)-3-Hydroxydodecanoyl-[acyl-carrier protein] + NADP+ <=> 3-Oxododecanoyl-[acp] + NADPH + H+ (R04964, EC 1.1.1.100). Catalysed by 3-oxoacyl-[acyl-carrier protein] reductase: D3H65_00285, D3H65_19200, fabG, D3H65_30710.
19) (3R)-3-Hydroxydodecanoyl-[acyl-carrier protein] => trans-Dodec-2-enoyl-[acp]. (3R)-3-Hydroxydodecanoyl-[acyl-carrier protein] <=> trans-Dodec-2-enoyl-[acp] + H2O (R04965, EC 4.2.1.59). Catalysed by UDP-3-O-[3-hydroxymyristoyl] N-acetylglucosamine deacetylase / 3-hydroxyacyl-[acyl-carrier-protein] dehydratase: D3H65_27090.
20) trans-Dodec-2-enoyl-[acp] => Dodecanoyl-[acyl-carrier protein]. Dodecanoyl-[acyl-carrier protein] + NAD+ <=> trans-Dodec-2-enoyl-[acp] + NADH + H+ (R04724, EC 1.3.1.9). Catalysed by enoyl-[acyl-carrier protein] reductase I: D3H65_27875. Alternatively: Dodecanoyl-[acyl-carrier protein] + NADP+ <=> trans-Dodec-2-enoyl-[acp] + NADPH + H+ (R04725, EC 1.3.1.10). Catalysed by enoyl-[acyl-carrier protein] reductase I: D3H65_27875.
21) Dodecanoyl-[acyl-carrier protein] + Malonyl-[acyl-carrier protein] => 3-Oxotetradecanoyl-[acp]. Dodecanoyl-[acyl-carrier protein] + Malonyl-[acyl-carrier protein] <=> 3-Oxotetradecanoyl-[acp] + CO2 + Acyl-carrier protein (R04726, EC 2.3.1.179). Catalysed by 3-oxoacyl-[acyl-carrier-protein] synthase II: fabF.
22) 3-Oxotetradecanoyl-[acp] => (3R)-3-Hydroxytetradecanoyl-[acyl-carrier protein]. (3R)-3-Hydroxytetradecanoyl-[acyl-carrier protein] + NADP+ <=> 3-Oxotetradecanoyl-[acp] + NADPH + H+ (R04566, EC 1.1.1.100). Catalysed by 3-oxoacyl-[acyl-carrier protein] reductase: D3H65_00285, D3H65_19200, fabG, D3H65_30710.
23) (3R)-3-Hydroxytetradecanoyl-[acyl-carrier protein] => trans-Tetradec-2-enoyl-[acp]. (3R)-3-Hydroxytetradecanoyl-[acyl-carrier protein] <=> trans-Tetradec-2-enoyl-[acp] + H2O (R04568, EC 4.2.1.59). Catalysed by UDP-3-O-[3-hydroxymyristoyl] N-acetylglucosamine deacetylase / 3-hydroxyacyl-[acyl-carrier-protein] dehydratase: D3H65_27090.
24) trans-Tetradec-2-enoyl-[acp] => Tetradecanoyl-[acp]. Tetradecanoyl-[acp] + NAD+ <=> trans-Tetradec-2-enoyl-[acp] + NADH + H+ (R04966, EC 1.3.1.9). Catalysed by enoyl-[acyl-carrier protein] reductase I: D3H65_27875. Alternatively: Tetradecanoyl-[acp] + NADP+ <=> trans-Tetradec-2-enoyl-[acp] + NADPH + H+ (R04967, EC 1.3.1.10). Catalysed by enoyl-[acyl-carrier protein] reductase I: D3H65_27875.
25) Tetradecanoyl-[acp] + Malonyl-[acyl-carrier protein] => 3-Oxohexadecanoyl-[acp]. Tetradecanoyl-[acp] + Malonyl-[acyl-carrier protein] <=> 3-Oxohexadecanoyl-[acp] + CO2 + Acyl-carrier protein (R04968, EC 2.3.1.179). Catalysed by 3-oxoacyl-[acyl-carrier-protein] synthase II: fabF.
26) 3-Oxohexadecanoyl-[acp] => (3R)-3-Hydroxypalmitoyl-[acyl-carrier protein]. (3R)-3-Hydroxypalmitoyl-[acyl-carrier protein] + NADP+ <=> 3-Oxohexadecanoyl-[acp] + NADPH + H+ (R04543, EC 1.1.1.100). Catalysed by 3-oxoacyl-[acyl-carrier protein] reductase: D3H65_00285, D3H65_19200, fabG, D3H65_30710.
27) (3R)-3-Hydroxypalmitoyl-[acyl-carrier protein] => trans-Hexadec-2-enoyl-[acp]. (3R)-3-Hydroxypalmitoyl-[acyl-carrier protein] <=> trans-Hexadec-2-enoyl-[acp] + H2O (R04544, EC 4.2.1.59). Catalysed by UDP-3-O-[3-hydroxymyristoyl] N-acetylglucosamine deacetylase / 3-hydroxyacyl-[acyl-carrier-protein] dehydratase: D3H65_27090.
28) trans-Hexadec-2-enoyl-[acp] => Hexadecanoyl-[acp]. Hexadecanoyl-[acp] + NAD+ <=> trans-Hexadec-2-enoyl-[acp] + NADH + H+ (R04969, EC 1.3.1.9). Catalysed by enoyl-[acyl-carrier protein] reductase I: D3H65_27875. Alternatively: Hexadecanoyl-[acp] + NADP+ <=> trans-Hexadec-2-enoyl-[acp] + NADPH + H+ (R04970, EC 1.3.1.10). Catalysed by enoyl-[acyl-carrier protein] reductase I: D3H65_27875.

## Fatty acid biosynthesis, initiation (module M00082, complete in this genome)
1) Acetyl-CoA => Malonyl-CoA. ATP + Acetyl-CoA + HCO3- <=> ADP + Orthophosphate + Malonyl-CoA (R00742, EC 6.4.1.2). Catalysed by acetyl-CoA carboxylase, biotin carboxylase subunit: accC (D3H65_20115); acetyl-CoA carboxylase carboxyl transferase subunit alpha: D3H65_16065; acetyl-CoA carboxylase carboxyl transferase subunit beta: D3H65_13860; acetyl-CoA carboxylase biotin carboxyl carrier protein: accB (D3H65_20120).
2) Malonyl-CoA => Malonyl-[acyl-carrier protein]. Malonyl-CoA + Acyl-carrier protein <=> CoA + Malonyl-[acyl-carrier protein] (R01626, EC 2.3.1.39). Catalysed by [acyl-carrier-protein] S-malonyltransferase: fabD (D3H65_29230).
3) From the substrate of step 1: Acetyl-CoA => Acetyl-[acyl-carrier protein]. Reaction R01624. No gene is listed for this step.
4) Acetyl-[acyl-carrier protein] + Malonyl-[acyl-carrier protein] => Acetoacetyl-[acp]. Reaction R04355 (fabF), as in step 1 of module M00083.
* Alternative to steps 3-4: Acetyl-CoA + Malonyl-[acyl-carrier protein] => Acetoacetyl-[acp]. Acetyl-CoA + Malonyl-[acyl-carrier protein] <=> Acetoacetyl-[acp] + CoA + CO2 (R10707, EC 2.3.1.180). Catalysed by 3-oxoacyl-[acyl-carrier-protein] synthase III: D3H65_05255, D3H65_07805, D3H65_22115, D3H65_29250.

## Further reactions
* (S)-3-Hydroxyhexadecanoyl-CoA <=> 3-Oxopalmitoyl-CoA. (S)-3-Hydroxyhexadecanoyl-CoA + NAD+ <=> 3-Oxopalmitoyl-CoA + NADH + H+ (R04737, EC 1.1.1.35). Catalysed by 3-hydroxyacyl-CoA dehydrogenase: D3H65_28610.
* 3-Oxopalmitoyl-CoA <=> Tetradecanoyl-CoA + Acetyl-CoA. Tetradecanoyl-CoA + Acetyl-CoA <=> CoA + 3-Oxopalmitoyl-CoA (R03991, EC 2.3.1.16). Catalysed by acetyl-CoA acyltransferase: D3H65_27320.
* (S)-3-Hydroxytetradecanoyl-CoA <=> 3-Oxotetradecanoyl-CoA. (S)-3-Hydroxytetradecanoyl-CoA + NAD+ <=> 3-Oxotetradecanoyl-CoA + NADH (R04739, EC 1.1.1.35). Catalysed by 3-hydroxyacyl-CoA dehydrogenase: D3H65_28610.
* 3-Oxotetradecanoyl-CoA <=> Lauroyl-CoA + Acetyl-CoA. Lauroyl-CoA + Acetyl-CoA <=> CoA + 3-Oxotetradecanoyl-CoA (R03858, EC 2.3.1.16). Catalysed by acetyl-CoA acyltransferase: D3H65_27320.
* (S)-3-Hydroxydodecanoyl-CoA <=> 3-Oxododecanoyl-CoA. (S)-3-Hydroxydodecanoyl-CoA + NAD+ <=> 3-Oxododecanoyl-CoA + NADH + H+ (R04741, EC 1.1.1.35). Catalysed by 3-hydroxyacyl-CoA dehydrogenase: D3H65_28610.
* 3-Oxododecanoyl-CoA <=> Decanoyl-CoA + Acetyl-CoA. Decanoyl-CoA + Acetyl-CoA <=> CoA + 3-Oxododecanoyl-CoA (R04742, EC 2.3.1.16). Catalysed by acetyl-CoA acyltransferase: D3H65_27320.
* (S)-Hydroxydecanoyl-CoA <=> 3-Oxodecanoyl-CoA. (S)-Hydroxydecanoyl-CoA + NAD+ <=> 3-Oxodecanoyl-CoA + NADH + H+ (R04743, EC 1.1.1.35). Catalysed by 3-hydroxyacyl-CoA dehydrogenase: D3H65_28610.
* 3-Oxodecanoyl-CoA <=> Octanoyl-CoA + Acetyl-CoA. Octanoyl-CoA + Acetyl-CoA <=> CoA + 3-Oxodecanoyl-CoA (R03778, EC 2.3.1.16). Catalysed by acetyl-CoA acyltransferase: D3H65_27320.
* (S)-3-Hydroxyoctanoyl-CoA <=> 3-Oxooctanoyl-CoA. (S)-3-Hydroxyoctanoyl-CoA + NAD+ <=> 3-Oxooctanoyl-CoA + NADH + H+ (R04745, EC 1.1.1.35). Catalysed by 3-hydroxyacyl-CoA dehydrogenase: D3H65_28610.
* 3-Oxooctanoyl-CoA <=> Hexanoyl-CoA + Acetyl-CoA. Hexanoyl-CoA + Acetyl-CoA <=> CoA + 3-Oxooctanoyl-CoA (R04747, EC 2.3.1.16). Catalysed by acetyl-CoA acyltransferase: D3H65_27320.
* (S)-Hydroxyhexanoyl-CoA <=> 3-Oxohexanoyl-CoA. (S)-Hydroxyhexanoyl-CoA + NAD+ <=> 3-Oxohexanoyl-CoA + NADH + H+ (R04748, EC 1.1.1.35). Catalysed by 3-hydroxyacyl-CoA dehydrogenase: D3H65_28610.
* 3-Oxohexanoyl-CoA <=> Butanoyl-CoA + Acetyl-CoA. Acetyl-CoA + Butanoyl-CoA <=> CoA + 3-Oxohexanoyl-CoA (R01177, EC 2.3.1.16, 2.3.1.9). Catalysed by acetyl-CoA C-acetyltransferase: D3H65_07520; acetyl-CoA acyltransferase: D3H65_27320.
* (S)-3-Hydroxybutanoyl-CoA <=> Acetoacetyl-CoA. (S)-3-Hydroxybutanoyl-CoA + NAD+ <=> Acetoacetyl-CoA + NADH + H+ (R01975, EC 1.1.1.35). Catalysed by 3-hydroxyacyl-CoA dehydrogenase: D3H65_28610.
* Acetoacetyl-CoA <=> Acetyl-CoA. 2 Acetyl-CoA <=> CoA + Acetoacetyl-CoA (R00238, EC 2.3.1.16, 2.3.1.9). Catalysed by acetyl-CoA C-acetyltransferase: D3H65_07520; acetyl-CoA acyltransferase: D3H65_27320.
* Hexadecanoic acid => Palmitoyl-CoA. ATP + Hexadecanoic acid + CoA <=> AMP + Palmitoyl-CoA + Diphosphate (R01280, EC 6.2.1.3). Catalysed by long-chain-fatty-acid---CoA ligase: D3H65_24645.
* Hexadecanoyl-[acp] => 3-Oxostearoyl-[acp]. Hexadecanoyl-[acp] + Malonyl-[acyl-carrier protein] <=> 3-Oxostearoyl-[acp] + Acyl-carrier protein + CO2 (R07762, EC 2.3.1.179). Catalysed by 3-oxoacyl-[acyl-carrier-protein] synthase II: fabF.
* 3-Oxostearoyl-[acp] => (3R)-3-Hydroxyoctadecanoyl-[acyl-carrier protein]. 3-Oxostearoyl-[acp] + NADPH + H+ <=> (3R)-3-Hydroxyoctadecanoyl-[acyl-carrier protein] + NADP+ (R07763, EC 1.1.1.100). Catalysed by 3-oxoacyl-[acyl-carrier protein] reductase: D3H65_00285, D3H65_19200, fabG, D3H65_30710.
* (2E)-Octadecenoyl-[acp] => Octadecanoyl-[acyl-carrier protein]. (2E)-Octadecenoyl-[acp] + NADH + H+ <=> Octadecanoyl-[acyl-carrier protein] + NAD+ (R07765, EC 1.3.1.9). Catalysed by enoyl-[acyl-carrier protein] reductase I: D3H65_27875.

## Modules complete in this genome
* beta-Oxidation, acyl-CoA synthesis (M00086)
* Fatty acid biosynthesis, initiation (M00082)
* Fatty acid biosynthesis, elongation (M00083)
